Pathway: Valine, leucine and isoleucine biosynthesis - Cupriavidus sp. DF5525
KEGG pathway cupd00290
Organism: Cupriavidus sp. DF5525 (Prokaryotes > Bacteria > Betaproteobacteria > Cupriavidus)
The steps and any description are KEGG's general ones. This genome's genes are matched to them by orthology.
Only part of this genome's gene assignments is listed here.
Class: Metabolism > Amino acid metabolism

[Reactions]
  Pyruvate => (S)-2-Acetolactate. (S)-2-Acetolactate + CO2 <=> 2 Pyruvate (R00226, EC 2.2.1.6). Catalysed by acetolactate synthase I/III small subunit: ilvN (ABNX08_004905).
  2-Oxobutanoate => (S)-2-Aceto-2-hydroxybutanoate. Pyruvate + 2-Oxobutanoate <=> (S)-2-Aceto-2-hydroxybutanoate + CO2 (R08648, EC 2.2.1.6). Catalysed by acetolactate synthase I/III small subunit: ilvN.
  (R)-2-Methylmalate => 2-Methylmaleate. (R)-2-Methylmalate <=> 2-Methylmaleate + H2O (R03896, EC 4.2.1.35). Catalysed by 3-isopropylmalate/(R)-2-methylmalate dehydratase small subunit: leuD (ABNX08_015480), leuD (ABNX08_021820).
  2-Methylmaleate => D-erythro-3-Methylmalate. 2-Methylmaleate + H2O <=> D-erythro-3-Methylmalate (R03898, EC 4.2.1.35). Catalysed by 3-isopropylmalate/(R)-2-methylmalate dehydratase small subunit: leuD.
  alpha-Isopropylmalate <=> 2-Isopropylmaleate. alpha-Isopropylmalate <=> 2-Isopropylmaleate + H2O (R03968, EC 4.2.1.33). Catalysed by 3-isopropylmalate/(R)-2-methylmalate dehydratase small subunit: leuD.
  (2R,3S)-3-Isopropylmalate <=> 2-Isopropylmaleate. (2R,3S)-3-Isopropylmalate <=> 2-Isopropylmaleate + H2O (R04001, EC 4.2.1.33). Catalysed by 3-isopropylmalate/(R)-2-methylmalate dehydratase small subunit: leuD.

[Modules complete in this genome]
  Isoleucine biosynthesis, threonine => 2-oxobutanoate => isoleucine (M00570)
